2-oxoisovalerate decarboxylation to isobutanoyl-CoA in Thalassiosira pseudonana
Subsystem of phaeogem Thalassiosira pseudonana, a genome-scale metabolic model of Thalassiosira pseudonana. It holds 3 reactions and 6 genes.

reaction | equation | compartment | EC | gene rule | PMID
2-methylpropanoyl-CoA:enzyme-6-N-(dihydrolipoyl)lysine S-(2-methylpropanoyl)transferase | isobutanoyl-CoA + an [apo BCAA dehydrogenase E2 protein] N6-dihydrolipoyl-L-lysine ⇌ an [apo BCAA dehydrogenase E2 protein] N6-S-[2-methylpropanoyl]dihydrolipoyl-L-lysine + CoA | cytosol | - | THAPSDRAFT_36291 | -
alpha-keto acid dehydrogenase | 3-methyl-2-oxobutanoate + a [BCAA dehydrogenase E2 protein] N6-lipoyl-L-lysine + H+ ⇌ an [apo BCAA dehydrogenase E2 protein] N6-S-[2-methylpropanoyl]dihydrolipoyl-L-lysine + CO2 | cytosol | - | (THAPSDRAFT_32067) or (THAPSDRAFT_795) | -
RXN-7719 | an [apo BCAA dehydrogenase E2 protein] N6-dihydrolipoyl-L-lysine + NAD+ ⇌ a [BCAA dehydrogenase E2 protein] N6-lipoyl-L-lysine + NADH + H+ | cytosol | - | (THAPSDRAFT_36716) or (THAPSDRAFT_24399) or (THAPSDRAFT_21619) | -